Alanine, aspartate and glutamate metabolism in an organism or community that the file does not name
Subsystem of AAA024D14_SEED_model (joshamilton/Hamilton_acI_2017), a genome-scale metabolic model of an organism or community that the file does not name. It holds 6 reactions and 5 genes.
The model file names no subsystems; reactions are grouped by the subsystem or pathway that their identifiers have in BiGG, VMH, KEGG or MetaCyc, so a group may be only a fragment of its pathway.

1. L-Citrulline:L-aspartate ligase (AMP-forming) (rxn01434_c0), EC 6.3.4.5
   ATP + L-Aspartate + Citrulline <=> AMP + L-Argininosuccinate + PPi  (cytosol_0)
   Genes: AAA024D14_CDS_1120

2. L-Glutamate:ammonia ligase (ADP-forming) (rxn00187_c0), EC 6.3.1.2
   ATP + NH3 + L-Glutamate => H+ + Phosphate + L-Glutamine + ADP  (cytosol_0)
   Genes: AAA024D14_CDS_1455

3. L-Aspartate:2-oxoglutarate aminotransferase (rxn00260_c0), EC 2.6.1.1
   L-Aspartate + 2-Oxoglutarate <=> Oxaloacetate + L-Glutamate  (cytosol_0)
   Genes: AAA024D14_CDS_1500

4. L-Glutamate:NADP+ oxidoreductase (deaminating) (rxn00184_c0), EC 1.4.1.4
   NADP + H2O + L-Glutamate <=> H+ + NH3 + 2-Oxoglutarate + NADPH  (cytosol_0)
   Genes: AAA024D14_CDS_967

5. 4-Aminobutanoate:2-oxoglutarate aminotransferase (rxn01204_c0), EC 2.6.1.19
   GABA + 2-Oxoglutarate <=> 4-Oxobutanoate + L-Glutamate  (cytosol_0)
   Genes: AAA024D14_CDS_1192

6. L-Glutamate:NAD+ oxidoreductase (deaminating) (rxn00182_c0), EC 1.4.1.4
   H2O + NAD + L-Glutamate <=> H+ + NH3 + NADH + 2-Oxoglutarate  (cytosol_0)
   Genes: AAA024D14_CDS_967